AGORA2 Helicobacter pylori CPY6311: Glutamate metabolism
Organism: Helicobacter pylori CPY6311
7 reactions and 8 genes.
Reactions are grouped by the subsystem they have in other AGORA2 strains.

1. glutamate racemase, EC 5.1.1.3
   D-Glutamate <-> L-glutamate  (cytoplasm)
   Genes: 992022.3.574.peg

2. ATP:L-glutamate 1-phosphotransferase
   ATP + L-glutamate + H+ <-> ADP + L-Glutamyl 1-phosphate  (cytoplasm)
   Genes: DV50_RS02540 or WP_000880058.1

3. Glutamine Synthetase, EC 6.3.1.2
   ATP + L-glutamate + Ammonium -> ADP + L-glutamine + H+ + phosphate  (cytoplasm)
   Genes: 992022.3.536_18.peg

4. Glutamate Decarboxylase, EC 4.1.1.15
   L-glutamate + H+ -> 4-Aminobutanoate + CO2  (cytoplasm)
   Genes: WP_001158534.1 or DV50_RS07525

5. glutamate dehydrogenase (NADP), EC 1.4.1.4
   L-glutamate + H2O + NADP+ <-> 2-Oxoglutarate + H+ + NADPH + Ammonium  (cytoplasm)
   Genes: 992022.3.1044_8.peg

6. 1-pyrroline-5-carboxylate dehydrogenase, EC 1.5.1.12
   1-Pyrroline-5-carboxylate + 2 H2O + NAD+ -> L-glutamate + H+ + NADH  (cytoplasm)
   Genes: DV50_RS02575

7. 1-pyrroline-5-carboxylate dehydrogenase, EC 1.5.1.12
   L-Glutamate 5-semialdehyde + H2O + NAD+ -> L-glutamate + 2 H+ + NADH  (cytoplasm)
   Genes: DV50_RS02575